AGORA2 Haemophilus influenzae NT127: Cholesterol metabolism
Organism: Haemophilus influenzae NT127
4 reactions and 3 genes.
Reactions are grouped by the subsystem they have in other AGORA2 strains.

- Dimethylallyl diphosphate + Isopentenyl diphosphate → Geranyl diphosphate + Diphosphate in the cytoplasm. Dimethylallyltranstransferase (EC 2.5.1.1), encoded by HIAG_RS01705 and HIAG_RS08265 and unknown genes.
- Geranyl diphosphate + Isopentenyl diphosphate → Farnesyl diphosphate + Diphosphate in the cytoplasm. Geranyltranstransferase (EC 2.5.1.10), encoded by HIAG_RS01705 and unknown gene and HIAG_RS08265 and unknown gene.
- Farnesyl diphosphate + Isopentenyl diphosphate → 2-trans,6-trans,10-trans-geranylgeranyl diphosphate(3-) + Diphosphate in the cytoplasm. Farnesyltranstransferase (EC 2.5.1.29), encoded by HIAG_RS08265.
- Farnesyl diphosphate + Isopentenyl diphosphate → Diphosphate + trans,trans,cis-Geranylgeranyl diphosphate in the cytoplasm. Farnesyltranstransferase (Trans, Trans, Cis-Geranylgeranyl Diphosphate-Generating) (EC 2.5.1.-), encoded by HIAG_RS08080.